Cardiolipin Biosynthesis CL(i-15:0/21:0/a-21:0/a-21:0) (SMP0253206)

Organism: Homo sapiens
Category: Metabolite Pathway / Metabolic

Description
Cardiolipin (CL) is an important component of the inner mitochondrial membrane where it constitutes about 20% of the total lipid composition. It is essential for the optimal function of numerous enzymes that are involved in mitochondrial energy metabolism (Wikipedia). Cardiolipin biosynthesis occurs mainly in the mitochondria, but there also exists an alternative synthesis route for CDP-diacylglycerol that takes place in the endoplasmic reticulum. This second route may supplement this pathway. All membrane-localized enzymes are coloured dark green in the image. First, dihydroxyacetone phosphate (or glycerone phosphate) from glycolysis is used by the cytosolic enzyme glycerol-3-phosphate dehydrogenase [NAD(+)] to synthesize sn-glycerol 3-phosphate. Second, the mitochondrial outer membrane enzyme glycerol-3-phosphate acyltransferase esterifies an acyl-group to the sn-1 position of sn-glycerol 3-phosphate to form 1-acyl-sn-glycerol 3-phosphate (lysophosphatidic acid or LPA). Third, the enzyme 1-acyl-sn-glycerol-3-phosphate acyltransferase converts LPA into phosphatidic acid (PA or 1,2-diacyl-sn-glycerol 3-phosphate) by esterifying an acyl-group to the sn-2 position of the glycerol backbone. PA is then transferred to the inner mitochondrial membrane to continue cardiolipin synthesis. Fourth, magnesium-dependent phosphatidate cytidylyltransferase catalyzes the conversion of PA into CDP-diacylglycerol. Fifth, CDP-diacylglycerol--glycerol-3-phosphate 3-phosphatidyltransferase synthesizes phosphatidylglycerophosphate (PGP). Sixth, phosphatidylglycerophosphatase and protein-tyrosine phosphatase dephosphorylates PGP to form phosphatidylglycerol (PG). Last, cardiolipin synthase catalyzes the synthesis of cardiolipin by transferring a phosphatidyl group from a second CDP-diacylglycerol to PG. It requires a divalent metal cation cofactor.

Reactions among these elements
1. Dihydroxyacetone phosphate + NADH => Glycerol 3-phosphate + NAD; catalysed by Glycerol-3-phosphate dehydrogenase [NAD(+)], cytoplasmic (GPD1)
2. Isopentadecanoyl-CoA + Glycerol 3-phosphate => Coenzyme A + LysoPA(i-15:0/0:0); catalysed by Glycerol-3-phosphate acyltransferase

Proteins
Glycerol-3-phosphate dehydrogenase [NAD(+)], cytoplasmic (GPD1, P21695); 1-Acyl-sn-glycerol-3-phosphate acyltransferase epsilon (AGPAT5, Q9NUQ2); Phosphatidate cytidylyltransferase 2 (CDS2, O95674); CDP-diacylglycerol--glycerol-3-phosphate 3-phosphatidyltransferase, mitochondrial (PGS1, Q32NB8); Phosphatidylglycerophosphatase and protein-tyrosine phosphatase 1 (PTPMT1, Q8WUK0); Cardiolipin synthase (CRLS1, Q9UJA2); Glycerol-3-phosphate acyltransferase

Genes in the diagram
GPAM

Metabolites
CDP-DG(a-21:0/a-21:0); Coenzyme A; Cytidine monophosphate; Cytidine triphosphate; Dihydroxyacetone phosphate; Glycerol 3-phosphate; Heneicosanoyl-CoA; Hydrogen Ion; Isopentadecanoyl-CoA; LysoPA(i-15:0/0:0); NAD; NADH; PG(16:0/16:0); Phosphate; Pyrophosphate; Water

References
PMID 16678169, PMID 21173190, PMID 22409430, PMID 18238778, PMID 16460752, PMID 24549054, PMID 7772607, PMID 14702039, PMID 17974005